One subsystem of 1496.3079.PATRIC.KEGGprot.bhi (csbl/cdifficile_diet_interactions), a genome-scale metabolic model of an organism or community that the file does not name: 4 reactions and 5 genes.
The model file names no subsystems; reactions are grouped by the subsystem or pathway that their identifiers have in BiGG, VMH, KEGG or MetaCyc, so a group may be only a fragment of its pathway.
Gene identifiers with a prefix, such as cdf:CD630_35620, appear to be sequence matches in KEGG and can belong to other species.

1. Glutamate Racemase, EC 5.1.1.3
   L-Glutamate <-> D-Glutamate  (cytosol)
   Genes: cdf:CD630_35620

2. UDP-N-acetylmuramoyl-L-alanine:D-glutamate ligase(ADP-forming), EC 6.3.2.9
   UDP-N-acetylmuramoyl-L-alanine + ATP + D-Glutamate -> UDP-N-acetylmuramoyl-L-alanyl-D-glutamate + ADP + Phosphate + H+  (cytosol)
   Genes: cdf:CD630_26530

3. D-Glutamine amidohydrolase, EC 3.5.1.2, 3.5.1.35, 3.5.1.38
   D-Glutamine + H2O -> NH3 + D-Glutamate  (cytosol)
   Genes: cdf:CD630_05580 or hht:F506_08165

4. UDP-N-acetylmuramate:L-alanine ligase (ADP-forming), EC 6.3.2.8
   ATP + L-Alanine + UDP-MurNAc -> ADP + Phosphate + H+ + UDP-N-acetylmuramoyl-L-alanine  (cytosol)
   Genes: cdf:CD630_35180

Subsystem: D-Glutamine and D-glutamate metabolism